Ascorbate and aldarate metabolism in Methylocystis parvus
Subsystem of Methylocystis_parvus (xinlia/BuildGEM), a genome-scale metabolic model of Methylocystis parvus. It holds 4 reactions and 4 genes.
The model file names no subsystems; reactions are grouped by the subsystem or pathway that their identifiers have in BiGG, VMH, KEGG or MetaCyc, so a group may be only a fragment of its pathway.

reaction | equation | compartment | EC | gene rule | PMID
rxn03887_c0: galactarate hydro lyase 5 dehydro 4 deoxy D glucarate forming | D-Mucic acid → H2O + 5-Dehydro-4-deoxy-D-glucarate | cytosol_0 | 4.2.1.42 | 6666666.378008.peg.537 or 6666666.378008.peg.537 or 6666666.378008.peg.537 | -
rxn07488_c0: rxn07488 | GDP-L-gulose ⇌ GDP-L-galactose | cytosol_0 | 5.1.3.- | 6666666.378008.peg.846 | -
rxn07493_c0: rxn07493 | Phosphate + H+ + GDP-L-galactose ⇌ GDP + L-Galactose 1-phosphate | cytosol_0 | 2.7.7.-, 2.7.7.69 | 6666666.378008.peg.798 | -
rxn01633_c0: 2-Dehydro-3-deoxy-L-arabinonate hydro-lyase | 2-Dehydro-3-deoxy-L-pentonate → H2O + 2,5-Dioxopentanoate | cytosol_0 | 4.2.1.141, 4.2.1.43 | 6666666.378008.peg.4587 | -